AGORA2 Eubacterium rectale ERR1022318: Ubiquinone and other terpenoid-quinone biosynthesis
Organism: Eubacterium rectale ERR1022318
18 reactions.

1. Chorismate pyruvate lyase, EC 4.1.3.40
   chorismate => 4-hydroxybenzoate + Pyruvate  (cytosol)
   MetaNetX MNXR1161

2. Hydroxybenzoate octaprenyltransferase, EC 2.5.1.39
   4-hydroxybenzoate + all-trans-Octaprenyl diphosphate => 3-Octaprenyl-4-hydroxybenzoate + Diphosphate  (cytosol)
   MetaNetX MNXR55621

3. Octaprenyl-hydroxybenzoate decarboxylase, EC 4.1.1.-
   3-Octaprenyl-4-hydroxybenzoate + H+ => 2-Octaprenylphenol + CO2  (cytosol)
   MetaNetX MNXR3978

4. 2-Octaprenylphenol hydroxylase (anaerobic)
   2-Octaprenylphenol + 2 ATP + 3 H2O + NAD+ => 2-Octaprenyl-6-hydroxyphenol + 2 ADP + 3 H+ + NADH + 2 phosphate  (cytosol)
   MetaNetX MNXR3981

5. 2-octaprenyl-6-hydroxyphenol methylase, EC 2.1.1.222, 2.1.1.64
   2-Octaprenyl-6-hydroxyphenol + S-Adenosyl-L-methionine => 2-Octaprenyl-6-methoxyphenol + S-Adenosyl-L-homocysteine + H+  (cytosol)
   MetaNetX MNXR3953

6. 2-octaprenyl-6-methoxyphenol hydroxylase (anaerobic), EC 1.14.13.-
   2-Octaprenyl-6-methoxyphenol + 2 ATP + 3 H2O + NAD+ => 2-Octaprenyl-6-methoxy-1,4-benzoquinol + 2 ADP + 3 H+ + NADH + 2 phosphate  (cytosol)

7. 2-Octaprenyl-6-methoxy-benzoquinol methylase, EC 2.1.1.201
   2-Octaprenyl-6-methoxy-1,4-benzoquinol + S-Adenosyl-L-methionine => 2-Octaprenyl-3-methyl-6-methoxy- 1,4-benzoquinol + S-Adenosyl-L-homocysteine + H+  (cytosol)
   MetaNetX MNXR69584

8. 2-Octaprenyl-3-methyl-6-methoxy-1,4-benzoquinol hydroxylase (anaerobic), EC 1.14.13.-
   2-Octaprenyl-3-methyl-6-methoxy- 1,4-benzoquinol + 2 ATP + 3 H2O + NAD+ => 2-Octaprenyl-3-methyl-5-hydroxy-6-methoxy-1,4-benzoquinol + 2 ADP + 3 H+ + NADH + 2 phosphate  (cytosol)
   MetaNetX MNXR69587

9. 3-Dimethylubiquinonol 3-methyltransferase, EC 2.1.1.64
   2-Octaprenyl-3-methyl-5-hydroxy-6-methoxy-1,4-benzoquinol + S-Adenosyl-L-methionine => S-Adenosyl-L-homocysteine + H+ + Ubiquinol-8  (cytosol)
   MetaNetX MNXR1632

10. S-adenosylmethione:2-demthylmenaquinone methyltransferase (menaquinone 7), reversed, EC 2.1.1.163
   S-Adenosyl-L-homocysteine + H+ + Menaquinone 7 => 2-Demethylmenaquinone 7 + S-Adenosyl-L-methionine  (cytosol)
   MetaNetX MNXR81103

11. 1,4-dihydroxy-2-naphthoate polyprenyltransferase, EC 2.5.1.74
   2-Demethylmenaquinone 7 + CO2 + NADH + Diphosphate => 1,4-Dihydroxy-2-naphthoate + all-trans-Heptaprenyl diphosphate + NAD+  (cytosol)
   MetaNetX MNXR79883

12. 1,4-dihydroxy-2-naphthoate octaprenyltransferase, EC 2.5.1.74
   1,4-Dihydroxy-2-naphthoate + H+ + all-trans-Octaprenyl diphosphate => 2-Demethylmenaquinol 8 + CO2 + Diphosphate  (cytosol)
   MetaNetX MNXR55224

13. S-adenosylmethione:2-demthylmenaquinole methyltransferase (menaquinone 8), EC 2.1.1.163
   2-Demethylmenaquinol 8 + S-Adenosyl-L-methionine => S-Adenosyl-L-homocysteine + H+ + Menaquinol 8  (cytosol)
   MetaNetX MNXR710

14. 2 succinyl 6 hydroxy 2 4 cyclohexadiene 1 carboxylate synthase, EC 4.2.99.20, 2.2.1.9
   2-Oxoglutarate + H+ + Isochorismate <=> 2-Succinyl-6-hydroxy-2,4-cyclohexadiene-1-carboxylate + CO2 + Pyruvate  (cytosol)
   MetaNetX MNXR27537

15. O-succinylbenzoate-CoA synthase, EC 4.2.1.-
   2-Succinyl-6-hydroxy-2,4-cyclohexadiene-1-carboxylate => H2O + o-Succinylbenzoate  (cytosol)
   MetaNetX MNXR4945

16. o-succinylbenzoate-CoA ligase, EC 6.2.1.26
   ATP + CoA + o-Succinylbenzoate => AMP + Diphosphate + O-Succinylbenzoyl-CoA  (cytosol)
   MetaNetX MNXR4944

17. naphthoate synthase, EC 4.1.3.36
   O-Succinylbenzoyl-CoA => CoA + 1,4-Dihydroxy-2-naphthoate  (cytosol)
   MetaNetX MNXR3857

18. isochorismate synthase, EC 5.4.99.6
   chorismate <=> Isochorismate  (cytosol)
   MetaNetX MNXR3070